One subsystem of BiGGr 562_19211, a genome-scale metabolic model of Escherichia coli (genome 562.19211): 8 reactions and 12 genes.
The model file names no subsystems; reactions are grouped by the subsystem or pathway that their identifiers have in BiGG, VMH, KEGG or MetaCyc, so a group may be only a fragment of its pathway.

1. alanine racemase, EC 5.1.1.1
   L-alanine <-> D-alanine  (cytosol)
   Genes: DFKJHPJM_02508 or DFKJHPJM_04150

2. L-alanine transaminase, EC 2.6.1.2
   2-oxoglutarate(2-) + L-alanine <-> L-glutamate(1-) + pyruvate  (cytosol)
   Genes: DFKJHPJM_01427 or DFKJHPJM_01350

3. aspartate transaminase, EC 2.6.1.1
   2-oxoglutarate(2-) + L-aspartate(1-) <-> L-glutamate(1-) + oxaloacetate(2-)  (cytosol)
   Genes: DFKJHPJM_02743 or DFKJHPJM_04149

4. L-asparaginase, EC 3.5.1.1, 3.5.1.38, 3.5.5.4
   L-asparagine + H2O -> L-aspartate(1-) + ammonium  (periplasm)
   Genes: DFKJHPJM_00800

5. L-aspartase, EC 4.3.1.1
   L-aspartate(1-) -> fumarate(2-) + ammonium  (cytosol)
   Genes: DFKJHPJM_04048

6. L-asparaginase, EC 3.5.1.1, 3.5.1.38, 3.5.5.4
   L-asparagine + H2O -> L-aspartate(1-) + ammonium  (cytosol)
   Genes: DFKJHPJM_01972 or DFKJHPJM_02889

7. asparagine synthetase, EC 6.3.1.1, 6.3.5.4
   L-aspartate(1-) + ATP(4-) + ammonium -> adenosine 5'-monophosphate(2-) + L-asparagine + hydron + diphosphate(3-)  (cytosol)
   Genes: DFKJHPJM_04459 or DFKJHPJM_03047

8. asparagine synthase (glutamine-hydrolysing), EC 6.3.5.4
   L-aspartate(1-) + ATP(4-) + L-glutamine + H2O -> adenosine 5'-monophosphate(2-) + L-asparagine + L-glutamate(1-) + hydron + diphosphate(3-)  (cytosol)
   Genes: DFKJHPJM_03047

Subsystem: Alanine and Aspartate Metabolism